One subsystem of Path2Models BMID000000141363, a genome-scale metabolic model of Rubrivivax gelatinosus (strain NBRC 100245 / IL144): 3 reactions and 4 genes.
The model assigns no subsystems; reactions are grouped by the KEGG pathway of their KEGG reaction, so a group may be only a fragment of its pathway. Arrows are two-way because the pipeline did not curate directions.

reaction | equation | compartment | EC | gene rule | PMID
4-fumarylacetoacetate fumarylhydrolase | H2O + 4-fumarylacetoacetate(2-) ⇌ H(+) + acetoacetate + fumarate(2-) | intracellular | 3.7.1.2 | RGE_02050 or RGE_26760 | -
2-phenylacetamide amidohydrolase | H(+) + H2O + 2-phenylacetamide ⇌ H(+) + NH4(+) + phenylacetate | intracellular | 3.5.1.4 | RGE_07010 or RGE_46080 | -
R05551 | H2O + acrylamide ⇌ acrylate + NH4(+) | intracellular | 3.5.1.4, 3.5.1.49 | RGE_07010 or RGE_46080 | -

Subsystem: Styrene degradation